Sulfur metabolism in Enterococcus faecalis ATCC 27959
Subsystem of AGORA2 Enterococcus faecalis ATCC 27959, a genome-scale metabolic model of Enterococcus faecalis ATCC 27959, version 2.01. It holds 6 reactions and 17 genes.

1. S-Alkyl-L-cysteine S-oxide alkyl-sulfenate-lyase (ACOASL)
   S-Alkyl-L-cysteine S-oxide ⇌ 2-aminoacrylic acid + Alkyl sulfenate  (cytosol)
   Genes: WP_002372387.1 or WP_025193117.1 or UOA_RS16215 or UOA_RS13985

2. thiol-containing-reductant:hydroperoxide oxidoreductase (H2O2OR)
   2 Aryl thiol + Hydroperoxide ⇌ H2O + alcohol + Oxidized thiol-containing reductant (R-S-S-R)  (cytosol)
   Genes: WP_002356396.1 or WP_002385154.1

3. 2-mercaptoethanesulfonate,acetoacetate:NADP+ oxidoreductase (MESAAOR)
   Acetoacetate + Coenzyme M + NADP+ ⇌ CO2 + NADPH + 2-(2-Oxopropylthio)ethanesulfonate  (cytosol)
   Genes: WP_002357780.1

4. S-Methyl-3-phospho-1-thio-D-glycerate phosphohydrolase (MPTGPH)
   H2O + S-Methyl-3-phospho-1-thio-D-glycerate ⇌ H+ + S-Methyl-1-thio-D-glycerate + phosphate  (cytosol)
   Genes: UOA_RS14085 or WP_002364868.1

5. Thioredoxin reductase (EC 1.8.1.9) (TRDRr)
   H+ + NADPH + Oxidized thioredoxin ⇌ NADP+ + Reduced thioredoxin  (cytosol)
   Genes: UOA_RS08345 or UOA_RS14000 or WP_002372321.1
   MetaNetX MNXR84310

6. Thiosulfate thiol sulfurtransferase (TSULST)
   2 Reduced glutathione + thiosulfate(2-) ⇌ Oxidized glutathione + Hydrogen sulfide + Sulfite  (cytosol)
   Genes: WP_002356959.1 or UOA_RS12680 or WP_002372178.1 or UOA_RS11305 or WP_002356958.1
   MetaNetX MNXR84885

Genes: WP_002372387.1, WP_025193117.1, UOA_RS16215, UOA_RS13985, WP_002356396.1, WP_002385154.1, WP_002357780.1, UOA_RS14085, WP_002364868.1, UOA_RS08345, UOA_RS14000, WP_002372321.1, WP_002356959.1, UOA_RS12680, WP_002372178.1, UOA_RS11305, WP_002356958.1